# beta-Lactam resistance - Cupriavidus sp. DF5525
KEGG pathway cupd01501
Organism: Cupriavidus sp. DF5525 (Prokaryotes > Bacteria > Betaproteobacteria > Cupriavidus)
Projected from a reference pathway through KEGG orthologs, so not all of it need apply to this organism.
Only part of this genome's gene assignments is listed here.
Class: Human Diseases > Drug resistance: antimicrobial

Interactions and regulation (reference wiring, genes placed by orthology):
- beta-Lactam antibiotics inhibits mrdA.

Genes:
- mrdA (ABNX08_000345): penicillin-binding protein 2 [K05515; EC 3.4.16.4]
